KBase model GCF_001190745.1: Vitamin B6 metabolism
Organism: Campylobacter gracilis
7 reactions and 5 genes.
The model file names no subsystems; reactions are grouped by the subsystem or pathway that their identifiers have in BiGG, VMH, KEGG or MetaCyc, so a group may be only a fragment of its pathway.

reaction | equation | compartment | EC | gene rule | PMID
D-erythrose 4-phosphate:NAD+ oxidoreductase | H2O + NAD + D-Erythrose4-phosphate -> NADH + 2 H+ + 4-Phosphoerythronate | cytosol | 1.2.1.72 | CGRAC_RS07750 | -
ATP:pyridoxal 5'-phosphotransferase | ATP + Pyridoxal <-> ADP + Pyridoxal phosphate + H+ | cytosol | 2.7.1.35 | CGRAC_RS10630 | -
O-Phospho-4-hydroxy-L-threonine phospho-lyase (adding water) | H2O + 4-(Phosphonooxy)-threonine -> Phosphate + 4-Hydroxy-L-threonine | cytosol | 4.2.3.1 | CGRAC_RS04660 and CGRAC_RS00965 | -
ATP:pyridoxine 5'-phosphotransferase | ATP + Pyridoxol <-> ADP + H+ + Pyridoxine phosphate | cytosol | 2.7.1.-, 2.7.1.35 | CGRAC_RS10630 | -
ATP:pyridoxal 5'-phosphotransferase | ATP + PM <-> ADP + H+ + Pyridoxamine phosphate | cytosol | 2.7.1.35 | CGRAC_RS10630 | -
O-Phospho-4-hydroxy-L-threonine:2-oxoglutarate aminotransferase | 2-Oxoglutarate + 4-(Phosphonooxy)-threonine <-> L-Glutamate + 2-Oxo-3-hydroxy-4-phosphobutanoate | cytosol | 2.6.1.52 | CGRAC_RS02215 | -
Pyridoxal 5-phosphate synthase | L-Glutamine + Glyceraldehyde3-phosphate + D-Ribulose5-phosphate -> 3 H2O + Phosphate + Pyridoxal phosphate + L-Glutamate + H+ | cytosol | - | - | -

Genes: CGRAC_RS07750, CGRAC_RS10630, CGRAC_RS04660, CGRAC_RS00965, CGRAC_RS02215